Valine, leucine, and isoleucine metabolism in Exiguobacterium aurantiacum DSM 6208
Subsystem of EMBL GEMs Exiguobacterium aurantiacum DSM 6208, a genome-scale metabolic model of Exiguobacterium aurantiacum DSM 6208. It holds 12 reactions and 4 genes.
The model file names no subsystems; reactions are grouped by the subsystem or pathway that their identifiers have in BiGG, VMH, KEGG or MetaCyc, so a group may be only a fragment of its pathway.

- H2O + (S)-3-Hydroxyisobutyryl-CoA => CoA + H+ + 3-Hydroxy-2-methylpropanoate in the cytosol. 3-hydroxyisobutyryl-CoA hydrolase (EC 3.1.2.4), no gene assigned.
- 2-Oxobutanoate + H+ + Pyruvate => (S)-2-Aceto-2-hydroxybutanoate + CO2 in the cytosol. 2-aceto-2-hydroxybutanoate synthase (EC 2.2.1.6), no gene assigned.
- (S)-2-Aceto-2-hydroxybutanoate + H+ + NADPH <=> (R)-2,3-Dihydroxy-3-methylpentanoate + NADP+ in the cytosol. Ketol-acid reductoisomerase (2-Acetolactate) (EC 1.1.1.86), no gene assigned.
- H+ + 2 Pyruvate => (S)-2-Acetolactate + CO2 in the cytosol. Acetolactate synthase (EC 2.2.1.6), no gene assigned.
- (R)-2,3-Dihydroxy-3-methylbutanoate + NADP+ <=> (S)-2-Acetolactate + H+ + NADPH in the cytosol. Ketol-acid reductoisomerase (2,3-dihydroxy-3-methylbutanoate) (EC 1.1.1.86), no gene assigned.
- O2 + 2 Isobutyryl-CoA => 2 H2O + 2 2-Methylprop-2-enoyl-CoA in the cytosol. Acyl CoA dehydrogenase  isobutyryl CoA (EC 1.3.99.2), encoded by WP_029334627.1.
- (R)-2,3-Dihydroxy-3-methylbutanoate => 3-Methyl-2-oxobutanoate + H2O in the cytosol. Dihydroxy-acid dehydratase (2,3-dihydroxy-3-methylbutanoate) (EC 4.2.1.9), encoded by WP_029333766.1.
- H2O + NAD+ + L-Valine <=> 3-Methyl-2-oxobutanoate + H+ + NADH + Ammonium in the cytosol. Valine dehydrogenase (EC 1.4.1.23, 1.4.1.9), encoded by WP_029334802.1.
- 2-Oxoglutarate + L-Valine <=> 3-Methyl-2-oxobutanoate + L-Glutamate in the cytosol. Valine transaminase (EC 2.6.1.6), encoded by WP_024371738.1.
- 2-Oxoglutarate + L-Isoleucine <=> (S)-3-Methyl-2-oxopentanoate + L-Glutamate in the cytosol. Isoleucine transaminase (EC 2.6.1.42), encoded by WP_024371738.1.
- 4-Methyl-2-oxopentanoate + L-Glutamate => 2-Oxoglutarate + L-Leucine in the cytosol. Leucine transaminase (irreversible) (EC 2.6.1.67), encoded by WP_024371738.1.
- H2O + L-Leucine + NAD+ <=> 4-Methyl-2-oxopentanoate + H+ + NADH + Ammonium in the cytosol. L leucine dehydrogenase (EC 1.4.1.9), encoded by WP_029334802.1.

Genes: WP_029334627.1, WP_029333766.1, WP_024371738.1, WP_029334802.1